One subsystem of 2015_05_06_model (marichards/methanococcus), a genome-scale metabolic model of an organism or community that the file does not name: 48 reactions and 93 genes.
The model file names no subsystems; reactions are grouped by the subsystem or pathway that their identifiers have in BiGG, VMH, KEGG or MetaCyc, so a group may be only a fragment of its pathway.

1. Orthophosphate-ABC transport, EC 3.6.3.27, 3.A.1.7.-, 7.3.2.1
   H2O [cytosol] + ATP [cytosol] + Phosphate [extracellular space] -> H [cytosol] + 2 Phosphate [cytosol] + ADP [cytosol]
   Genes: mmp1098 and (mmp0345 or mmp1095) and mmp1097 and mmp1096 and mmp1099

2. potassium transport out via proton antiport, EC 2.A.37.-.-
   H [extracellular space] + K [cytosol] <-> H [cytosol] + K [extracellular space]
   Genes: mmp0027 or mmp0484 or mmp1430 or mmp1599

3. Nitrate-ABC transport, EC 3.6.3.26, 7.3.2.e
   H2O [cytosol] + ATP [cytosol] + Nitrate [extracellular space] -> H [cytosol] + Phosphate [cytosol] + ADP [cytosol] + Nitrate [cytosol]
   Genes: mmp1260

4. Na+:proline symport
   Na [extracellular space] + L-Proline [extracellular space] <-> Na [cytosol] + L-Proline [cytosol]
   Genes: (mmp1700 or mmp0220) or mmp0221

5. PIt8, EC 2.A.58.-.-
   Phosphate [extracellular space] + 3 Na [extracellular space] <-> Phosphate [cytosol] + 3 Na [cytosol]
   Genes: mmp0666

6. Proton sodium antiport
   2 H [cytosol] + Na [extracellular space] <-> 2 H [extracellular space] + Na [cytosol]
   Genes: mmp0864 or ((mmp0679 or mmp0587 or mmp0707)) or (mmp0679 or mmp0587 or mmp0707)

7. Eha/Ehb
   Oxidizedferredoxin [cytosol] + 2 Na [extracellular space] + H2 [cytosol] <-> 2 H [cytosol] + Reducedferredoxin [cytosol] + 2 Na [cytosol]
   Genes: (mmp1448 and mmp1449 and mmp1450 and mmp1451 and mmp1452 and mmp1453 and mmp1454 and mmp1455 and mmp1456 and mmp1457 and mmp1458 and mmp1459 and mmp1460 and mmp1461 and mmp1462 and mmp1463 and mmp1464 and mmp1465 and mmp1466 and mmp1467) or (mmp1621 and mmp1622 and mmp1623 and mmp1624 and mmp1625 and mmp1626 and mmp1627 and mmp1628 and mmp1629 and mmp1073 and mmp1074 and mmp1469 and mmp0400 and mmp1153)

8. L-Alanine permease
   Na [extracellular space] + L-Alanine [extracellular space] <-> L-Alanine [cytosol] + Na [cytosol]
   Genes: mmp1511

9. D-Alanine permease
   Na [extracellular space] + D-Alanine [extracellular space] <-> D-Alanine [cytosol] + Na [cytosol]
   Genes: mmp1511

10. L-Proline-ABC transport, EC 3.6.3.22
   H2O [cytosol] + ATP [cytosol] + L-Proline [extracellular space] -> H [cytosol] + Phosphate [cytosol] + ADP [cytosol] + L-Proline [cytosol]
   Genes: mmp0868 or mmp0866

11. Taurine-ABC transport, EC 3.6.3.36, 3.A.1.17.-
   H2O [cytosol] + ATP [cytosol] + Taurine [extracellular space] -> H [cytosol] + Phosphate [cytosol] + ADP [cytosol] + Taurine [cytosol]
   Genes: mmp1260

12. L-Glutamine-ABC transport, EC 3.6.3.21, 7.4.2.1
   H2O [cytosol] + ATP [cytosol] + L-Glutamine [extracellular space] -> H [cytosol] + Phosphate [cytosol] + ADP [cytosol] + L-Glutamine [cytosol]
   Genes: mmp1224

13. Betaine-ABC transport, EC 3.A.1.12.-
   H2O [cytosol] + ATP [cytosol] + BET [extracellular space] -> H [cytosol] + Phosphate [cytosol] + ADP [cytosol] + BET [cytosol]
   Genes: mmp0866 or mmp0867 or mmp0868

14. Hypoxanthine ion-coupled transport
   H [extracellular space] + HYXN [extracellular space] <-> H [cytosol] + HYXN [cytosol]
   Genes: mmp0681 or mmp0689

15. iron (II) transport via ABC system
   H2O [cytosol] + ATP [cytosol] + Fe2 [extracellular space] -> H [cytosol] + Phosphate [cytosol] + ADP [cytosol] + Fe2 [cytosol]
   Genes: mmp0630

16. chlorideion transport out via diffusion
   Cl- [extracellular space] <-> Cl- [cytosol]

17. formate transport in via proton symport
   H [extracellular space] + Formate [extracellular space] <-> H [cytosol] + Formate [cytosol]
   Genes: mmp1301

18. cytosine transport in via proton symport
   H [extracellular space] + Cytosine [extracellular space] <-> H [cytosol] + Cytosine [cytosol]
   Genes: mmp0789

19. Uracil ion-coupled transport, EC 2.A.40.-.-
   H [extracellular space] + Uracil [extracellular space] <-> H [cytosol] + Uracil [cytosol]
   Genes: mmp0681 or mmp0689

20. cobalt transport in/out via permease (no H+)
   Co2 [cytosol] <-> Co2 [extracellular space]
   Genes: mmp0711 or mmp1108

21. Thiamin-ABC transport, EC 7.6.2.p
   H2O [cytosol] + ATP [cytosol] + Thiamin [extracellular space] -> H [cytosol] + Phosphate [cytosol] + ADP [cytosol] + Thiamin [cytosol]
   Genes: mmp0110 or mmp1518

22. Urea transport via facilitate diffusion
   Urea [extracellular space] <-> Urea [cytosol]

23. Fe3+-ABC transport, EC 3.6.3.30, 7.2.2.e
   H2O [cytosol] + ATP [cytosol] + fe3 [extracellular space] -> H [cytosol] + Phosphate [cytosol] + ADP [cytosol] + fe3 [cytosol]
   Genes: (mmp0108 and mmp0109 and mmp0110) or (mmp0196 and mmp0197 and mmp0198) or (mmp1181 and mmp1182 and mmp1183)

24. H2Ot5
   H2O [cytosol] -> H2O [extracellular space]

25. CO2 transport via diffusion
   CO2 [extracellular space] <-> CO2 [cytosol]

26. zinc transport out via ABC system, EC 3.6.3.5, 7.2.2.j
   H [cytosol] + Phosphate [cytosol] + ADP [cytosol] + Zn2 [extracellular space] -> H2O [cytosol] + ATP [cytosol] + Zn2 [cytosol]

27. Fatty acid permease
   ddca [extracellular space] -> ddca [cytosol]

28. NMN permease
   Nicotinamide_ribonucleotide [extracellular space] -> Nicotinamide_ribonucleotide [cytosol]

29. FOLt
   H [extracellular space] + Folate [extracellular space] -> H [cytosol] + Folate [cytosol]

30. Copper transport via ABC system
   H2O [cytosol] + ATP [cytosol] + Cu2 [extracellular space] -> H [cytosol] + Phosphate [cytosol] + ADP [cytosol] + Cu2 [cytosol]
   Genes: mmp1165 or mmp1641

31. spermine irreversible uniport
   Spermine [extracellular space] -> Spermine [cytosol]

32. manganese transport in via proton symport, EC 2.A.55.-.-
   H [extracellular space] + Mn2 [extracellular space] -> H [cytosol] + Mn2 [cytosol]

33. calcium efflux  via ABC system, EC 3.6.3.-, 3.6.3.8, 7.2.2.h
   H [cytosol] + Phosphate [cytosol] + ADP [cytosol] + Ca2 [extracellular space] -> H2O [cytosol] + ATP [cytosol] + Ca2 [cytosol]
   Genes: mmp0510 or mmp0720

34. Dephospho-CoA transporter
   2 H [extracellular space] + Dephospho-CoA [extracellular space] -> 2 H [cytosol] + Dephospho-CoA [cytosol]

35. Octadecenoate (n-C18:1) transport in via uniport
   octadecenoate [extracellular space] -> octadecenoate [cytosol]

36. Cobinamide transport via ABC system, EC 7.6.2.g
   H2O [cytosol] + ATP [cytosol] + Cobinamide [extracellular space] -> H [cytosol] + Phosphate [cytosol] + ADP [cytosol] + Cobinamide [cytosol]

37. Octadecanoate transport via proton symport
   H [extracellular space] + Octadecanoate (n-C18:0) [extracellular space] -> H [cytosol] + Octadecanoate (n-C18:0) [cytosol]

38. oxidized glutathione irreversible uniport
   Oxidized_glutathione [extracellular space] -> Oxidized_glutathione [cytosol]

39. Tetradecanoate transport via proton symport
   H [extracellular space] + Myristic_acid [extracellular space] -> H [cytosol] + Myristic_acid [cytosol]

40. Ammonia transport via diffusion
   NH3 [extracellular space] -> NH3 [cytosol]
   Genes: mmp0068 and mmp0065

41. Acetate transport
   Acetate [extracellular space] <-> Acetate [cytosol]

42. Nitrogen exchange, diffusion
   N2 [extracellular space] <-> N2 [cytosol]

43. h2s transport (diffusion)
   H2S [extracellular space] <-> H2S [cytosol]

44. Nickel-ABC transport, EC 3.6.3.24, 7.2.2.i
   H2O [cytosol] + ATP [cytosol] + Ni2 [extracellular space] -> H [cytosol] + Phosphate [cytosol] + ADP [cytosol] + Ni2 [cytosol]

45. CO transporter via diffusion
   CO [cytosol] <-> CO [extracellular space]

46. ATP-Dependent Molybdenum transport
   H2O [cytosol] + ATP [cytosol] + Mo [extracellular space] <-> H [cytosol] + Phosphate [cytosol] + ADP [cytosol] + Mo [cytosol]
   Genes: (mmp0205 and mmp0206 and mmp0207) or (mmp0504 and mmp0505 and mmp0506) or (mmp0514 and mmp0515 and mmp0516) or (mmp1650 and mmp1651 and mmp1652)

47. magnesium transport in/out via permease (no H+), EC 1.A.35.-.-
   Mg [cytosol] <-> Mg [extracellular space]
   Genes: mmp0711 or mmp1108

48. magnesium transport via ABC system, EC 3.6.3.2, 7.2.2.m
   H2O [cytosol] + Mg [extracellular space] + ATP [cytosol] -> H [cytosol] + Mg [cytosol] + Phosphate [cytosol] + ADP [cytosol]

Genes: mmp0711, mmp1108, mmp1098, mmp0345, mmp1095, mmp1097, mmp1096, mmp1099, mmp0027, mmp0484, mmp1430, mmp1599, mmp1260, mmp1700, mmp0220, mmp0221, mmp0868, mmp0866, mmp0666, mmp1224, mmp0867, mmp0681, mmp0689, mmp0630, mmp1301, mmp0789, mmp0864, mmp0679, mmp0587, mmp0707, mmp0110, mmp1518, mmp0108, mmp0109, mmp0196, mmp0197, mmp0198, mmp1181, mmp1182, mmp1183, mmp1165, mmp1641, mmp0510, mmp0720, mmp0068, mmp0065, mmp1448, mmp1449, mmp1450, mmp1451, mmp1452, mmp1453, mmp1454, mmp1455, mmp1456, mmp1457, mmp1458, mmp1459, mmp1460, mmp1461, mmp1462, mmp1463, mmp1464, mmp1465, mmp1466, mmp1467, mmp1621, mmp1622, mmp1623, mmp1624, mmp1625, mmp1626, mmp1627, mmp1628, mmp1629, mmp1073, mmp1074, mmp1469, mmp0400, mmp1153, mmp1511, mmp0205, mmp0206, mmp0207, mmp0504, mmp0505, mmp0506, mmp0514, mmp0515, mmp0516, mmp1650, mmp1651, mmp1652

Subsystem: Transport